One subsystem of model_acido_gf2 (baliga-lab/3H11_R12_SynCom), a genome-scale metabolic model of an organism or community that the file does not name: 7 reactions and 5 genes.
The model file names no subsystems; reactions are grouped by the subsystem or pathway that their identifiers have in BiGG, VMH, KEGG or MetaCyc, so a group may be only a fragment of its pathway.

1. pyridoxine 5'-phosphate synthase, EC 2.6.99.2
   1-deoxy-D-xylulose5-phosphate + 3-Amino-2-oxopropyl phosphate → 2 H2O + Phosphate + H+ + Pyridoxine phosphate  (cytosol)
   Genes: GW101-3H11_contig_1_3729

2. Pyridoxine 5-phosphate:oxygen oxidoreductase (deaminating), EC 1.4.3.5
   O2 + Pyridoxine phosphate → Pyridoxal phosphate + H2O2  (cytosol)
   Genes: GW101-3H11_contig_1_2567

3. Pyridoxamine-5'-phosphate:oxygen oxidoreductase (deaminating), EC 1.4.3.5
   H2O + O2 + Pyridoxamine phosphate → NH3 + Pyridoxal phosphate + H2O2  (cytosol)
   Genes: GW101-3H11_contig_1_2567

4. NAD-dependent threonine 4-phosphate dehydrogenase, EC 1.1.1.262
   NAD + 4-(Phosphonooxy)-threonine ⇌ NADH + H+ + 2-Amino-3-oxo-4-phosphonooxybutyrate  (cytosol)
   Genes: GW101-3H11_contig_1_1090

5. O-Phospho-4-hydroxy-L-threonine phospho-lyase (adding water), EC 4.2.3.1
   H2O + 4-(Phosphonooxy)-threonine → Phosphate + 4-Hydroxy-L-threonine  (cytosol)
   Genes: GW101-3H11_contig_1_3669

6. O-Phospho-4-hydroxy-L-threonine:2-oxoglutarate aminotransferase, EC 2.6.1.52
   2-Oxoglutarate + 4-(Phosphonooxy)-threonine ⇌ L-Glutamate + 2-Oxo-3-hydroxy-4-phosphobutanoate  (cytosol)
   Genes: GW101-3H11_contig_1_2226

7. Pyridoxal 5-phosphate synthase
   L-Glutamine + Glyceraldehyde3-phosphate + D-Ribulose5-phosphate → 3 H2O + Phosphate + Pyridoxal phosphate + L-Glutamate + H+  (cytosol)

Subsystem: Vitamin B6 metabolism